A KEGG organism pathway
Organism: Vibrio pelagius (Prokaryotes > Bacteria > other Gammaproteobacteria > Vibrio) (part 2 of 3)
Genes are placed on KEGG's reference pathway by orthology. The organism may not use every step.

## Reaction sequence 14
Step 1: L-Serine <=> O-Acetyl-L-serine. L-Serine + Acetyl-CoA <=> O-Acetyl-L-serine + CoA (R00586, EC 2.3.1.30). Catalysed by serine O-acetyltransferase: cysE (LZI70_06005), LZI70_06125.
Step 2: O-Acetyl-L-serine + Hydrogen sulfide <=> L-Cysteine. O-Acetyl-L-serine + Hydrogen sulfide <=> L-Cysteine + Acetate (R00897, EC 2.5.1.47). Catalysed by cysteine synthase: LZI70_02380.

## Reaction sequence 15 (genes listed for only part of it)
Step 1: D-Glyceraldehyde 3-phosphate + Pyruvate <=> 1-Deoxy-D-xylulose 5-phosphate. Pyruvate + D-Glyceraldehyde 3-phosphate <=> 1-Deoxy-D-xylulose 5-phosphate + CO2 (R05636, EC 2.2.1.7). Catalysed by 1-deoxy-D-xylulose-5-phosphate synthase: dxs (LZI70_10325).
Step 2: 1-Deoxy-D-xylulose 5-phosphate <=> 2-C-Methyl-D-erythritol 4-phosphate. 2-C-Methyl-D-erythritol 4-phosphate + NADP+ <=> 1-Deoxy-D-xylulose 5-phosphate + NADPH + H+ (R05688, EC 1.1.1.267). Catalysed by 1-deoxy-D-xylulose-5-phosphate reductoisomerase: ispC (LZI70_10600).
Step 3: 2-C-Methyl-D-erythritol 4-phosphate <=> 4-(Cytidine 5'-diphospho)-2-C-methyl-D-erythritol. 2-C-Methyl-D-erythritol 4-phosphate + CTP <=> 4-(Cytidine 5'-diphospho)-2-C-methyl-D-erythritol + Diphosphate (R05633, EC 2.7.7.60). Catalysed by 2-C-methyl-D-erythritol 4-phosphate cytidylyltransferase: ispD (LZI70_09390).
Step 4: 4-(Cytidine 5'-diphospho)-2-C-methyl-D-erythritol <=> 2-Phospho-4-(cytidine 5'-diphospho)-2-C-methyl-D-erythritol. 4-(Cytidine 5'-diphospho)-2-C-methyl-D-erythritol + ATP <=> 2-Phospho-4-(cytidine 5'-diphospho)-2-C-methyl-D-erythritol + ADP (R05634, EC 2.7.1.148). Catalysed by 4-diphosphocytidyl-2-C-methyl-D-erythritol kinase: ispE (LZI70_03270).
Step 5: 2-Phospho-4-(cytidine 5'-diphospho)-2-C-methyl-D-erythritol <=> 2-C-Methyl-D-erythritol 2,4-cyclodiphosphate. 2-Phospho-4-(cytidine 5'-diphospho)-2-C-methyl-D-erythritol <=> 2-C-Methyl-D-erythritol 2,4-cyclodiphosphate + CMP (R05637, EC 4.6.1.12). Catalysed by 2-C-methyl-D-erythritol 2,4-cyclodiphosphate synthase: ispF (LZI70_09395).
Step 6: 2-C-Methyl-D-erythritol 2,4-cyclodiphosphate <=> 1-Hydroxy-2-methyl-2-butenyl 4-diphosphate. 2-C-Methyl-D-erythritol 2,4-cyclodiphosphate + 2 Reduced ferredoxin <=> 1-Hydroxy-2-methyl-2-butenyl 4-diphosphate + H2O + 2 Oxidized ferredoxin (R08689, EC 1.17.7.1). Catalysed by (E)-4-hydroxy-3-methylbut-2-enyl-diphosphate synthase: ispG (LZI70_04100). Alternatively: 1-Hydroxy-2-methyl-2-butenyl 4-diphosphate + H2O + Oxidized flavodoxin <=> 2-C-Methyl-D-erythritol 2,4-cyclodiphosphate + Reduced flavodoxin (R10859, EC 1.17.7.3). Catalysed by (E)-4-hydroxy-3-methylbut-2-enyl-diphosphate synthase: ispG.
Step 7: 1-Hydroxy-2-methyl-2-butenyl 4-diphosphate <=> Isopentenyl diphosphate. 1-Hydroxy-2-methyl-2-butenyl 4-diphosphate + 2 Reduced ferredoxin + 2 H+ <=> Isopentenyl diphosphate + 2 Oxidized ferredoxin + H2O (R05884, EC 1.17.7.4). Catalysed by 4-hydroxy-3-methylbut-2-en-1-yl diphosphate reductase: ispH (LZI70_04425).
Step 8: Isopentenyl diphosphate <=> Dimethylallyl diphosphate. Reaction R01123. No gene is listed for this step.

## Reaction sequence 16 (genes listed for only part of it)
Step 1: L-Aspartate <=> 4-Phospho-L-aspartate. Reaction R00480 (lysC, LZI70_09450, LZI70_19895, LZI70_20260, thrA, LZI70_08175), as in step 1 of reaction sequence 11.
Step 2: 4-Phospho-L-aspartate <=> L-Aspartate 4-semialdehyde. Reaction R02291 (LZI70_11340, asd), as in step 2 of reaction sequence 11.
Step 3: L-Aspartate 4-semialdehyde <=> (2S,4S)-4-Hydroxy-2,3,4,5-tetrahydrodipicolinate. L-Aspartate 4-semialdehyde + Pyruvate <=> (2S,4S)-4-Hydroxy-2,3,4,5-tetrahydrodipicolinate + H2O (R10147, EC 4.3.3.7). Catalysed by 4-hydroxy-tetrahydrodipicolinate synthase: dapA (LZI70_10790).
Step 4: (2S,4S)-4-Hydroxy-2,3,4,5-tetrahydrodipicolinate <=> 2,3,4,5-Tetrahydrodipicolinate. 2,3,4,5-Tetrahydrodipicolinate + NAD+ + H2O <=> (2S,4S)-4-Hydroxy-2,3,4,5-tetrahydrodipicolinate + NADH + H+ (R04198, EC 1.17.1.8). Catalysed by 4-hydroxy-tetrahydrodipicolinate reductase: dapB (LZI70_04725). Alternatively: 2,3,4,5-Tetrahydrodipicolinate + NADP+ + H2O <=> (2S,4S)-4-Hydroxy-2,3,4,5-tetrahydrodipicolinate + NADPH + H+ (R04199, EC 1.17.1.8). Catalysed by 4-hydroxy-tetrahydrodipicolinate reductase: dapB.
Step 5: 2,3,4,5-Tetrahydrodipicolinate <=> LL-2,6-Diaminoheptanedioate. Reaction R07613. No gene is listed for this step.
Step 6: LL-2,6-Diaminoheptanedioate <=> meso-2,6-Diaminoheptanedioate (R02735, EC 5.1.1.7). Catalysed by diaminopimelate epimerase: dapF (LZI70_07480).
Step 7: meso-2,6-Diaminoheptanedioate <=> L-Lysine. meso-2,6-Diaminoheptanedioate <=> L-Lysine + CO2 (R00451, EC 4.1.1.20). Catalysed by diaminopimelate decarboxylase: lysA (LZI70_07475).

## Reaction sequence 17 (genes listed for only part of it)
Step 1: L-Glutamyl-tRNA(Glu) <=> (S)-4-Amino-5-oxopentanoate. Reaction R04109 (hemA), as in step 2 of reaction sequence 1.
Step 2: (S)-4-Amino-5-oxopentanoate <=> 5-Aminolevulinate. Reaction R02272 (hemL), as in step 3 of reaction sequence 1.
Step 3: 5-Aminolevulinate <=> Porphobilinogen. Reaction R00036 (hemB), as in step 4 of reaction sequence 1.
Step 4: Porphobilinogen <=> Hydroxymethylbilane. Reaction R00084 (hemC), as in step 5 of reaction sequence 1.
Step 5: Hydroxymethylbilane <=> Uroporphyrinogen III. Reaction R03165 (LZI70_07450), as in step 6 of reaction sequence 1.
Step 6: Uroporphyrinogen III <=> Precorrin 2. 2 S-Adenosyl-L-methionine + Uroporphyrinogen III <=> 2 S-Adenosyl-L-homocysteine + Precorrin 2 (R03194, EC 2.1.1.107). Catalysed by uroporphyrin-III C-methyltransferase: cobA (LZI70_16350); uroporphyrin-III C-methyltransferase: LZI70_07445.
Step 7: Precorrin 2 <=> Sirohydrochlorin. Precorrin 2 + NAD+ <=> Sirohydrochlorin + NADH + H+ (R03947, EC 1.3.1.76). Catalysed by precorrin-2 dehydrogenase: LZI70_00060.
Step 8: Sirohydrochlorin <=> Siroheme. Reaction R02864. No gene is listed for this step.

## Reaction sequence 18
Step 1: L-Valine <=> 3-Methyl-2-oxobutanoic acid. Reaction R01214 (LZI70_07040), as in step 5 of reaction sequence 2.
Step 2: 3-Methyl-2-oxobutanoic acid <=> 2-Dehydropantoate. 5,10-Methylenetetrahydrofolate + 3-Methyl-2-oxobutanoic acid + H2O <=> Tetrahydrofolate + 2-Dehydropantoate (R01226, EC 2.1.2.11). Catalysed by 3-methyl-2-oxobutanoate hydroxymethyltransferase: panB (LZI70_09690).
Step 3: 2-Dehydropantoate <=> (R)-Pantoate. (R)-Pantoate + NADP+ <=> 2-Dehydropantoate + NADPH + H+ (R02472, EC 1.1.1.169). Catalysed by 2-dehydropantoate 2-reductase: panE (LZI70_03590).
Step 4: New starting compound: L-Aspartate <=> beta-Alanine. L-Aspartate <=> beta-Alanine + CO2 (R00489, EC 4.1.1.11). Catalysed by aspartate 1-decarboxylase: panP (LZI70_13010).
Step 5: (R)-Pantoate + beta-Alanine <=> Pantothenate. ATP + (R)-Pantoate + beta-Alanine <=> AMP + Diphosphate + Pantothenate (R02473, EC 6.3.2.1). Catalysed by pantoate--beta-alanine ligase: panC (LZI70_09685).

## Reaction sequence 19 (genes listed for only part of it)
Step 1: Ammonia <=> L-Glutamine. ATP + L-Glutamate + Ammonia <=> ADP + Orthophosphate + L-Glutamine (R00253, EC 6.3.1.2). Catalysed by glutamine synthetase: glnA (LZI70_06445).
Step 2: L-Glutamine <=> Carbamoyl phosphate. 2 ATP + L-Glutamine + HCO3- + H2O <=> 2 ADP + Orthophosphate + L-Glutamate + Carbamoyl phosphate (R00575, EC 6.3.5.5). Catalysed by carbamoyl-phosphate synthase large subunit: carB (LZI70_04715); carbamoyl-phosphate synthase small subunit: carA (LZI70_04720).
Step 3: Carbamoyl phosphate <=> L-Citrulline. Carbamoyl phosphate + L-Ornithine <=> Orthophosphate + L-Citrulline (R01398, EC 2.1.3.3). Catalysed by ornithine carbamoyltransferase: LZI70_08880.
Step 4: L-Citrulline <=> N-(L-Arginino)succinate. ATP + L-Citrulline + L-Aspartate <=> AMP + Diphosphate + N-(L-Arginino)succinate (R01954, EC 6.3.4.5). Catalysed by argininosuccinate synthase: LZI70_08210.
Step 5: N-(L-Arginino)succinate <=> L-Arginine. N-(L-Arginino)succinate <=> Fumarate + L-Arginine (R01086, EC 4.3.2.1). Catalysed by argininosuccinate lyase / amino-acid N-acetyltransferase: argH (LZI70_08215).
Step 6: L-Arginine <=> CO2 + Ammonia. Reaction R13308. No gene is listed for this step.

## Reaction sequence 20 (genes listed for only part of it)
Step 1: D-Glucose 1-phosphate <=> ADP-glucose. ATP + D-Glucose 1-phosphate <=> Diphosphate + ADP-glucose (R00948, EC 2.7.7.27). Catalysed by glucose-1-phosphate adenylyltransferase: glgC (LZI70_01905), glgC (LZI70_14645).
Step 2: ADP-glucose <=> Amylose. ADP-glucose + Amylose <=> ADP + Amylose (R02421, EC 2.4.1.21). Catalysed by starch synthase: glgA (LZI70_01900).
Step 3: Amylose <=> Starch (R02110, EC 2.4.1.18). Catalysed by 1,4-alpha-glucan branching enzyme: glgB (LZI70_18590).
Step 4: Starch <=> Maltodextrin. Starch + n H2O <=> (n+1) Maltodextrin (R11261, EC 3.2.1.68). Catalysed by isoamylase: glgX (LZI70_18680).
Step 5: Maltodextrin <=> 1-alpha-D-[(1->4)-alpha-D-Glucosyl](n-1)-alpha-D-glucopyranoside. Reaction R01824. No gene is listed for this step.
Step 6: 1-alpha-D-[(1->4)-alpha-D-Glucosyl](n-1)-alpha-D-glucopyranoside <=> alpha,alpha-Trehalose. Reaction R11256. No gene is listed for this step.

## Reaction sequence 21 (genes listed for only part of it)
Step 1: Dimethylallyl diphosphate + Isopentenyl diphosphate <=> Geranyl diphosphate. Dimethylallyl diphosphate + Isopentenyl diphosphate <=> Diphosphate + Geranyl diphosphate (R01658, EC 2.5.1.1). Catalysed by farnesyl diphosphate synthase: ispA (LZI70_10330).
Step 2: Geranyl diphosphate + Isopentenyl diphosphate <=> trans,trans-Farnesyl diphosphate. Geranyl diphosphate + Isopentenyl diphosphate <=> Diphosphate + trans,trans-Farnesyl diphosphate (R02003, EC 2.5.1.10). Catalysed by farnesyl diphosphate synthase: ispA.
Step 3: trans,trans-Farnesyl diphosphate + Isopentenyl diphosphate <=> Geranylgeranyl diphosphate. Reaction R02061. No gene is listed for this step.

## Further reactions
  3-Oxo-OPC8-CoA <=> OPC6-CoA. OPC6-CoA + Acetyl-CoA <=> CoA + 3-Oxo-OPC8-CoA (R07891, EC 2.3.1.16). Catalysed by acetyl-CoA acyltransferase: fadI (LZI70_02710), fadA (LZI70_06825), fadA (LZI70_17880).
  3-Oxo-OPC6-CoA <=> OPC4-CoA. OPC4-CoA + Acetyl-CoA <=> CoA + 3-Oxo-OPC6-CoA (R07895, EC 2.3.1.16). Catalysed by acetyl-CoA acyltransferase: fadI, fadA.
  3-Oxo-OPC4-CoA <=> (+)-7-Isojasmonic acid CoA. (+)-7-Isojasmonic acid CoA + Acetyl-CoA <=> CoA + 3-Oxo-OPC4-CoA (R07899, EC 2.3.1.16). Catalysed by acetyl-CoA acyltransferase: fadI, fadA.
  Acetyl-CoA <=> Acetoacetyl-CoA. 2 Acetyl-CoA <=> CoA + Acetoacetyl-CoA (R00238, EC 2.3.1.16, 2.3.1.9). Catalysed by acetyl-CoA C-acetyltransferase: LZI70_17255; acetyl-CoA acyltransferase: fadI, fadA.
  (S)-3-Hydroxy-3-methylglutaryl-CoA <=> (R)-Mevalonate. (R)-Mevalonate + CoA + 2 NADP+ <=> (S)-3-Hydroxy-3-methylglutaryl-CoA + 2 NADPH + 2 H+ (R02082, EC 1.1.1.34). Catalysed by hydroxymethylglutaryl-CoA reductase (NADPH): LZI70_15580.
  trans-Anhydromevalonate 5-phosphate <=> Isopentenyl phosphate. trans-Anhydromevalonate 5-phosphate <=> Isopentenyl phosphate + CO2 (R12895, EC 4.1.1.126). Catalysed by flavin prenyltransferase: LZI70_08735.
  2-Phosphoglycolate <=> Glycolate. 2-Phosphoglycolate + H2O <=> Glycolate + Orthophosphate (R01334, EC 3.1.3.18). Catalysed by phosphoglycolate phosphatase: LZI70_08295, LZI70_14525.
  Glyoxylate + L-Glutamate <=> 2-Oxoglutarate + Glycine. Glycine + 2-Oxoglutarate <=> Glyoxylate + L-Glutamate (R00372, EC 2.6.1.44, 2.6.1.-). Catalysed by alanine-glyoxylate transaminase / serine-glyoxylate transaminase / serine-pyruvate transaminase: LZI70_05425; 2-aminoadipate transaminase: LZI70_14215.
  Glycine <=> L-Serine. 5,10-Methylenetetrahydrofolate + Glycine + H2O <=> Tetrahydrofolate + L-Serine (R00945, EC 2.1.2.1). Catalysed by glycine hydroxymethyltransferase: LZI70_10470, LZI70_17040.
  L-Serine + Glyoxylate <=> Hydroxypyruvate + Glycine (R00588, EC 2.6.1.45). Catalysed by alanine-glyoxylate transaminase / serine-glyoxylate transaminase / serine-pyruvate transaminase: LZI70_05425.
  Hydroxypyruvate <=> D-Glycerate. D-Glycerate + NAD+ <=> Hydroxypyruvate + NADH + H+ (R01388, EC 1.1.1.29). Catalysed by glycerate dehydrogenase: LZI70_05250.
  Glycine <=> Ammonia. Glycine + Tetrahydrofolate + NAD+ <=> 5,10-Methylenetetrahydrofolate + Ammonia + CO2 + NADH + H+ (R01221, EC 1.4.1.27). Catalysed by glycine cleavage system P protein (glycine dehydrogenase): gcvP (LZI70_17050); dihydrolipoyl dehydrogenase: lpdA (LZI70_09650); glycine cleavage system T protein (aminomethyltransferase): gcvT (LZI70_17030); glycine cleavage system H protein: gcvH (LZI70_17045).
  D-Mannose 6-phosphate <=> D-Mannose 1-phosphate (R01818, EC 5.4.2.8). Catalysed by phosphomannomutase: LZI70_15125.
  D-Mannose 1-phosphate <=> GDP-mannose. GTP + D-Mannose 1-phosphate <=> Diphosphate + GDP-mannose (R00885, EC 2.7.7.13). Catalysed by mannose-1-phosphate guanylyltransferase: LZI70_16215.
  Anthraniloyl-CoA <=> 2-Methylquinolin-4-ol. Anthraniloyl-CoA + 2 Malonyl-CoA <=> 2-Methylquinolin-4-ol + 3 CO2 + 3 CoA (R12049, EC 2.3.1.-). Catalysed by acyl carrier protein: LZI70_03095, LZI70_03100, LZI70_06070, acpP (LZI70_12150).
  Indoleglycerol phosphate <=> Indole. Indoleglycerol phosphate <=> Indole + D-Glyceraldehyde 3-phosphate (R02340, EC 4.2.1.20). Catalysed by tryptophan synthase alpha chain: trpA; tryptophan synthase beta chain: trpB.
  L-Methionine <=> S-Adenosyl-L-methionine. Orthophosphate + Diphosphate + S-Adenosyl-L-methionine <=> ATP + L-Methionine + H2O (R00177, EC 2.5.1.6). Catalysed by S-adenosylmethionine synthetase: metK (LZI70_09185).
  Prephenate <=> L-Arogenate. Oxaloacetate + L-Arogenate <=> L-Aspartate + Prephenate (R01731, EC 2.6.1.57). Catalysed by aromatic-amino-acid transaminase: LZI70_13075.
  L-Arogenate <=> L-Phenylalanine. L-Arogenate <=> L-Phenylalanine + H2O + CO2 (R00691, EC 4.2.1.51). Catalysed by chorismate mutase / prephenate dehydratase: pheA.
  L-Glutamate + L-Cysteine => gamma-L-Glutamyl-L-cysteine. ATP + L-Glutamate + L-Cysteine <=> ADP + Orthophosphate + gamma-L-Glutamyl-L-cysteine (R00894, EC 6.3.2.2). Catalysed by glutamate---cysteine ligase: gshA (LZI70_09540).
  trans,trans-Farnesyl diphosphate <=> di-trans,poly-cis-Undecaprenyl diphosphate. trans,trans-Farnesyl diphosphate + 8 Isopentenyl diphosphate <=> di-trans,poly-cis-Undecaprenyl diphosphate + 8 Diphosphate (R06447, EC 2.5.1.31). Catalysed by undecaprenyl diphosphate synthase: LZI70_10590.
  trans,trans-Farnesyl diphosphate <=> all-trans-Octaprenyl diphosphate. trans,trans-Farnesyl diphosphate + 5 Isopentenyl diphosphate <=> all-trans-Octaprenyl diphosphate + 5 Diphosphate (R09248, EC 2.5.1.90). Catalysed by octaprenyl-diphosphate synthase: ispB (LZI70_05215).
  Acyl-carrier protein + Malonyl-CoA <=> Malonyl-[acyl-carrier protein]. Malonyl-CoA + Acyl-carrier protein <=> CoA + Malonyl-[acyl-carrier protein] (R01626, EC 2.3.1.39). Catalysed by [acyl-carrier-protein] S-malonyltransferase: fabD (LZI70_12140).
  Acetyl-CoA <=> Malonyl-CoA. ATP + Acetyl-CoA + HCO3- <=> ADP + Orthophosphate + Malonyl-CoA (R00742, EC 6.4.1.2). Catalysed by acetyl-CoA carboxylase, biotin carboxylase subunit: accC (LZI70_07960); acetyl-CoA carboxylase carboxyl transferase subunit alpha: accA (LZI70_10650); acetyl-CoA carboxylase carboxyl transferase subunit beta: accD (LZI70_11355); acetyl-CoA carboxylase biotin carboxyl carrier protein: accB (LZI70_07965).
  Acetate <=> Acetyl-CoA. ATP + Acetate + CoA <=> AMP + Diphosphate + Acetyl-CoA (R00235, EC 6.2.1.1). Catalysed by acetyl-CoA synthetase: acs (LZI70_07975).
  Propanoyl-CoA + Acetyl-CoA <=> 2-Methylacetoacetyl-CoA. Propanoyl-CoA + Acetyl-CoA <=> CoA + 2-Methylacetoacetyl-CoA (R00927, EC 2.3.1.16). Catalysed by acetyl-CoA acyltransferase: fadI, fadA.
  cis-beta-D-Glucosyl-2-hydroxycinnamate <=> cis-2-Hydroxycinnamate. cis-beta-D-Glucosyl-2-hydroxycinnamate + H2O <=> cis-2-Hydroxycinnamate + D-Glucose (R04998, EC 3.2.1.21). Catalysed by beta-glucosidase: LZI70_00800.
  Acetaldehyde <=> Acetate. Acetaldehyde + NADP+ + H2O <=> Acetate + NADPH + H+ (R00711, EC 1.2.1.-). Catalysed by aldehyde dehydrogenase: LZI70_14440.
  Malonyl-CoA <=> Dodecanoyl-[acyl-carrier protein]. Malonyl-CoA + Acetyl-CoA <=> Dodecanoyl-[acyl-carrier protein] (R11671). Catalysed by 3-oxoacyl-[acyl-carrier protein] reductase: LZI70_00775, LZI70_03160, fabG (LZI70_12145); [acyl-carrier-protein] S-malonyltransferase: fabD.
  L-Aspartate <=> Oxaloacetate. L-Aspartate + 2-Oxoglutarate <=> Oxaloacetate + L-Glutamate (R00355, EC 2.6.1.1). Catalysed by aspartate aminotransferase: LZI70_16530.
  Oxaloacetate <=> Phosphoenolpyruvate. ATP + Oxaloacetate <=> ADP + Phosphoenolpyruvate + CO2 (R00341, EC 4.1.1.49). Catalysed by phosphoenolpyruvate carboxykinase (ATP): pckA (LZI70_06405).
  Pyruvate <=> Phosphoenolpyruvate. ATP + Pyruvate + H2O <=> AMP + Phosphoenolpyruvate + Orthophosphate (R00199, EC 2.7.9.2). Catalysed by pyruvate, water dikinase: ppsA (LZI70_14780).
  Pyruvate <=> Phosphoenolpyruvate. ATP + Pyruvate <=> ADP + Phosphoenolpyruvate (R00200, EC 2.7.1.40). Catalysed by pyruvate kinase: pykF (LZI70_05060), pyk (LZI70_12205).
  Pyruvate <=> Acetyl-CoA. Pyruvate + CoA + NAD+ <=> Acetyl-CoA + CO2 + NADH + H+ (R00209, EC 1.2.1.104). Catalysed by pyruvate dehydrogenase E1 component: aceE (LZI70_09640); dihydrolipoyl dehydrogenase: lpdA; pyruvate dehydrogenase E2 component (dihydrolipoyllysine-residue acetyltransferase): aceF (LZI70_09645).
  4-Coumarate <=> 4-Hydroxystyrene. 4-Coumarate <=> 4-Hydroxystyrene + CO2 (R02952, EC 4.1.1.102). Catalysed by flavin prenyltransferase: LZI70_08735.
  Sinapyl alcohol <=> Syringyl lignin (R03919, EC 1.11.1.21). Catalysed by catalase-peroxidase: katG (LZI70_20340).
  L-Tyrosine <=> 3-(4-Hydroxyphenyl)pyruvate. L-Tyrosine + 2-Oxoglutarate <=> 3-(4-Hydroxyphenyl)pyruvate + L-Glutamate (R00734, EC 2.6.1.1, 2.6.1.57, 2.6.1.9). Catalysed by aspartate aminotransferase: LZI70_16530; histidinol-phosphate aminotransferase: hisC; aromatic-amino-acid transaminase: LZI70_13075.
  Coniferyl alcohol <=> Guaiacyl lignin (R02596, EC 1.11.1.21). Catalysed by catalase-peroxidase: katG.
  4-Coumaryl alcohol <=> p-Hydroxyphenyl lignin (R04007, EC 1.11.1.21). Catalysed by catalase-peroxidase: katG.
  Dimethylallyl diphosphate <=> tRNA containing 6-isopentenyladenosine. Dimethylallyl diphosphate + tRNA adenine <=> Diphosphate + tRNA containing 6-isopentenyladenosine (R01122, EC 2.5.1.75). Catalysed by tRNA dimethylallyltransferase: miaA (LZI70_05670).
  Dimethylallyl diphosphate <=> 1-Hydroxy-2-methyl-2-butenyl 4-diphosphate. Dimethylallyl diphosphate + 2 Oxidized ferredoxin + H2O <=> 1-Hydroxy-2-methyl-2-butenyl 4-diphosphate + 2 Reduced ferredoxin + 2 H+ (R08210, EC 1.17.7.4). Catalysed by 4-hydroxy-3-methylbut-2-en-1-yl diphosphate reductase: ispH.
  Menaquinone <=> Menaquinol. Menaquinone + H+ + NADH <=> Menaquinol + NAD+ (R02964, EC 1.6.5.2). Catalysed by NAD(P)H dehydrogenase (quinone): LZI70_19665; NAD(P)H dehydrogenase (quinone): LZI70_04700, wrbA (LZI70_10755).
  Phylloquinol <=> Phylloquinone. Phylloquinone + NADH + H+ <=> Phylloquinol + NAD+ (R03816, EC 1.6.5.2). Catalysed by NAD(P)H dehydrogenase (quinone): LZI70_19665; NAD(P)H dehydrogenase (quinone): LZI70_04700, wrbA.
  L-Valine <=> 3-Methyl-2-oxobutanoic acid. L-Valine + Pyruvate <=> 3-Methyl-2-oxobutanoic acid + L-Alanine (R01215, EC 2.6.1.66). Catalysed by valine--pyruvate aminotransferase: LZI70_06875; alanine-synthesizing transaminase: LZI70_02490.
  2-Oxoglutarate <=> Succinyl-CoA. 2-Oxoglutarate + CoA + NAD+ <=> Succinyl-CoA + CO2 + NADH + H+ (R08549, EC 1.2.1.105). Catalysed by 2-oxoglutarate dehydrogenase E1 component: sucA (LZI70_11100); dihydrolipoyl dehydrogenase: lpdA; 2-oxoglutarate dehydrogenase E2 component (dihydrolipoamide succinyltransferase): odhB (LZI70_11105).
  L-Glutamate <=> 2-Oxoglutarate. 2 L-Glutamate + NADP+ <=> L-Glutamine + 2-Oxoglutarate + NADPH + H+ (R00114, EC 1.4.1.13). Catalysed by glutamate synthase (NADPH) large chain: gltB (LZI70_04650), LZI70_04660; glutamate synthase (NADPH) small chain: LZI70_04655.
  L-Glutamate <=> L-Glutamyl 5-phosphate. ATP + L-Glutamate <=> ADP + L-Glutamyl 5-phosphate (R00239, EC 2.7.2.11). Catalysed by glutamate 5-kinase: proB (LZI70_10260).
  L-Glutamate <=> N-Acetyl-L-glutamate. Acetyl-CoA + L-Glutamate <=> CoA + N-Acetyl-L-glutamate (R00259, EC 2.3.1.1). Catalysed by argininosuccinate lyase / amino-acid N-acetyltransferase: argH; amino-acid N-acetyltransferase: argA (LZI70_03620); N-acetylglutamate synthase: LZI70_19515.
  N-Acetyl-L-glutamate <=> N-Acetyl-L-glutamate 5-phosphate. ATP + N-Acetyl-L-glutamate <=> ADP + N-Acetyl-L-glutamate 5-phosphate (R02649, EC 2.7.2.8). Catalysed by acetylglutamate kinase: argB (LZI70_08205).
  L-Glutamate + L-Aspartate 4-semialdehyde <=> 2-Oxoglutarate + L-2,4-Diaminobutanoate (R06977, EC 2.6.1.76). Catalysed by diaminobutyrate-2-oxoglutarate transaminase: LZI70_01380, ectB (LZI70_20270).
  Uroporphyrinogen I <=> Coproporphyrinogen I. Uroporphyrinogen I <=> Coproporphyrinogen I + 4 CO2 (R04972, EC 4.1.1.37). Catalysed by uroporphyrinogen decarboxylase: hemE.
  Heme <=> Heme O. Heme + H2O + trans,trans-Farnesyl diphosphate <=> Heme O + Diphosphate (R07411, EC 2.5.1.141). Catalysed by heme o synthase: cyoE (LZI70_15170).
  Heme O <=> Heme A. Heme O + H2O + 2 Acceptor <=> Heme A + 2 Reduced acceptor (R07412, EC 1.17.99.9). Catalysed by heme a synthase: LZI70_15165.
  Heme <=> Biliverdin-IX-delta. Heme + 3 Reduced acceptor + 3 Oxygen <=> Biliverdin-IX-delta + CO + Fe2+ + 3 Acceptor + 3 H2O (R11816, EC 1.14.99.58). Catalysed by heme oxygenase (biliverdin-IX-beta and delta-forming): hutZ (LZI70_18230).
  3-Phospho-D-glycerate <=> 3-Phospho-D-glyceroyl phosphate. ATP + 3-Phospho-D-glycerate <=> ADP + 3-Phospho-D-glyceroyl phosphate (R01512, EC 2.7.2.3). Catalysed by phosphoglycerate kinase: LZI70_09200.
  3-Phospho-D-glycerate <=> 3-Phosphonooxypyruvate. 3-Phospho-D-glycerate + NAD+ <=> 3-Phosphonooxypyruvate + NADH + H+ (R01513, EC 1.1.1.95). Catalysed by D-3-phosphoglycerate dehydrogenase / 2-oxoglutarate reductase: serA (LZI70_09235), LZI70_19510.
  L-Serine <=> Pyruvate. L-Serine <=> Pyruvate + Ammonia (R00220, EC 4.3.1.17, 4.3.1.19). Catalysed by L-serine dehydratase: LZI70_02215, LZI70_13120, LZI70_15330, LZI70_19620; threonine dehydratase: ilvA (LZI70_07030).
  L-Serine <=> O-Phospho-L-serine. O-Phospho-L-serine + H2O <=> L-Serine + Orthophosphate (R00582, EC 3.1.3.3). Catalysed by phosphoserine phosphatase: serB (LZI70_10070).
  O-Phospho-L-serine <=> 3-Phosphonooxypyruvate. O-Phospho-L-serine + 2-Oxoglutarate <=> 3-Phosphonooxypyruvate + L-Glutamate (R04173, EC 2.6.1.52). Catalysed by phosphoserine aminotransferase: serC (LZI70_13055).
  L-Cystathionine <=> L-Homocysteine. L-Cystathionine + H2O <=> L-Homocysteine + Ammonia + Pyruvate (R01286, EC 4.4.1.13). Catalysed by cysteine-S-conjugate beta-lyase: LZI70_12685.
  L-Homocysteine <=> L-Methionine. 5-Methyltetrahydrofolate + L-Homocysteine <=> Tetrahydrofolate + L-Methionine (R00946, EC 2.1.1.13). Catalysed by 5-methyltetrahydrofolate--homocysteine methyltransferase: metH (LZI70_05435).
  2-(2'-Methylthio)ethylmalic acid <=> 3-(2'-Methylthio)ethylmalic acid (R08620, EC 4.2.1.170). Catalysed by 3-isopropylmalate/(R)-2-methylmalate dehydratase large subunit: leuC.
  2-Oxo-5-methylthiopentanoic acid <=> Homomethionine. 2-Oxo-5-methylthiopentanoic acid + L-Amino acid <=> Homomethionine + 2-Oxo acid (R08622, EC 2.6.1.-). Catalysed by branched-chain amino acid aminotransferase: LZI70_07040.
  L-Homocysteine <=> L-Methionine. 5-Methyltetrahydropteroyltri-L-glutamate + L-Homocysteine <=> Tetrahydropteroyltri-L-glutamate + L-Methionine (R04405, EC 2.1.1.14). Catalysed by 5-methyltetrahydropteroyltriglutamate--homocysteine methyltransferase: metE (LZI70_01555), LZI70_19630.
  D-Glycerate <=> 2-Phospho-D-glycerate. D-Glycerate + ATP <=> 2-Phospho-D-glycerate + ADP (R08572, EC 2.7.1.165). Catalysed by glycerate 2-kinase: LZI70_18730; glycerate 2-kinase: LZI70_14320.
  2-Phospho-D-glycerate <=> Phosphoenolpyruvate. 2-Phospho-D-glycerate <=> Phosphoenolpyruvate + H2O (R00658, EC 4.2.1.11). Catalysed by enolase 1/2/3: eno (LZI70_09380).
  2-Phospho-D-glycerate <=> 3-Phospho-D-glycerate (R01518, EC 5.4.2.12). Catalysed by 2,3-bisphosphoglycerate-independent phosphoglycerate mutase: gpmM (LZI70_05875).
  Ammonia <=> L-Glutamine. L-Glutamine + H2O <=> L-Glutamate + Ammonia (R00256, EC 3.5.1.2, 6.3.5.5). Catalysed by glutaminase: glsB (LZI70_09095); carbamoyl-phosphate synthase large subunit: carB; carbamoyl-phosphate synthase small subunit: carA.
  L-Proline <=> (S)-1-Pyrroline-5-carboxylate. L-Proline + NAD+ <=> (S)-1-Pyrroline-5-carboxylate + NADH + H+ (R01248, EC 1.5.1.2). Catalysed by pyrroline-5-carboxylate reductase: proC (LZI70_09125).
  L-Proline <=> (S)-1-Pyrroline-5-carboxylate. L-Proline + NADP+ <=> (S)-1-Pyrroline-5-carboxylate + NADPH + H+ (R01251, EC 1.5.1.2). Catalysed by pyrroline-5-carboxylate reductase: proC.
  L-Proline <=> (S)-1-Pyrroline-5-carboxylate. L-Proline + Quinone <=> (S)-1-Pyrroline-5-carboxylate + Hydroquinone (R01253, EC 1.5.5.2). Catalysed by RHH-type transcriptional regulator, proline utilization regulon repressor / proline dehydrogenase / delta 1-pyrroline-5-carboxylate dehydrogenase: putA (LZI70_19185).
  ATP + Glycerol <=> ADP + sn-Glycerol 3-phosphate (R00847, EC 2.7.1.30). Catalysed by glycerol kinase: glpK (LZI70_18815).

This pathway is Biosynthesis of secondary metabolites - Vibrio pelagius.
KEGG pathway vpg01110
